ecYeastGEM_LpH (SysBioChalmers/workshops): Tryptophan metabolism
Organism: Saccharomyces cerevisiae S288C
45 reactions and 22 genes.

reaction | equation | compartment | EC | gene rule | PMID
r_0174No1: aldehyde dehydrogenase (acetylaldehyde, NAD) (No1) | acetaldehyde [mitochondrion] + H2O [mitochondrion] + NAD [mitochondrion] + 7.7375e-06 prot_P46367 [cytoplasm] -> acetate [mitochondrion] + 2 H+ [mitochondrion] + NADH [mitochondrion] | several | - | ALD4 | -
arm_r_0175: aldehyde dehydrogenase (acetylaldehyde, NADP) (arm) | acetaldehyde + H2O + NADP(+) -> pmet_r_0175 | mitochondrion | - | ALD5 or ALD4 | -
r_0175No1: aldehyde dehydrogenase (acetylaldehyde, NADP) (No1) | pmet_r_0175 [mitochondrion] + 7.7375e-06 prot_P40047 [cytoplasm] -> acetate [mitochondrion] + 2 H+ [mitochondrion] + NADPH [mitochondrion] | several | - | ALD5 | -
r_0175No2: aldehyde dehydrogenase (acetylaldehyde, NADP) (No2) | 7.7375e-06 prot_P46367 [cytoplasm] + pmet_r_0175 [mitochondrion] -> acetate [mitochondrion] + 2 H+ [mitochondrion] + NADPH [mitochondrion] | several | - | ALD4 | -
r_0176No1: aldehyde dehydrogenase (indole-3-acetaldehyde, NAD) (No1) | H2O [mitochondrion] + indol-3-ylacetaldehyde [mitochondrion] + NAD [mitochondrion] + 3.9085e-06 prot_P46367 [cytoplasm] -> 2 H+ [mitochondrion] + indole-3-acetate [mitochondrion] + NADH [mitochondrion] | several | - | ALD4 | -
arm_r_0178: aldehyde dehydrogenase (indole-3-acetaldehyde, NADP) (arm) | H2O + indol-3-ylacetaldehyde + NADP(+) -> pmet_r_0178 | mitochondrion | - | ALD5 or ALD4 | -
r_0178No1: aldehyde dehydrogenase (indole-3-acetaldehyde, NADP) (No1) | 3.9085e-06 prot_P40047 [cytoplasm] + pmet_r_0178 [mitochondrion] -> 2 H+ [mitochondrion] + indole-3-acetate [mitochondrion] + NADPH [mitochondrion] | several | - | ALD5 | -
r_0178No2: aldehyde dehydrogenase (indole-3-acetaldehyde, NADP) (No2) | 3.9085e-06 prot_P46367 [cytoplasm] + pmet_r_0178 [mitochondrion] -> 2 H+ [mitochondrion] + indole-3-acetate [mitochondrion] + NADPH [mitochondrion] | several | - | ALD4 | -
r_0201No1: Aminobutyraldehyde dehydrogenase (No1) | 4-aminobutanal [mitochondrion] + H2O [mitochondrion] + NAD [mitochondrion] + 3.9085e-06 prot_P46367 [cytoplasm] -> gamma-aminobutyrate [mitochondrion] + 2 H+ [mitochondrion] + NADH [mitochondrion] | several | - | ALD4 | -
r_0255No1: catalase (No1) | 2 hydrogen peroxide + 3.268e-10 prot_P06115 -> 2 H2O + oxygen | cytoplasm | - | CTT1 | -
r_0256No1: catalase (No1) | 2 hydrogen peroxide [peroxisome] + 3.268e-10 prot_P15202 [cytoplasm] -> 2 H2O [peroxisome] + oxygen [peroxisome] | several | - | CTA1 | -
r_0694No1: L-tryptophan:oxygen 2,3-oxidoreductase (decyclizing) (No1) | L-tryptophan + oxygen + 2.3148e-05 prot_P47125 -> N-formyl-L-kynurenine | cytoplasm | - | BNA2 | -
r_0762No1: N-formyl-L-kynurenine amidohydrolase (No1) | H2O + N-formyl-L-kynurenine + 1.7253e-06 prot_Q04066 -> formate + H+ + L-kynurenine | cytoplasm | - | BNA7 | -
r_0670No1: kynureninase (No1) | H2O + L-kynurenine + 0.0012077 prot_Q05979 -> anthranilate + H+ + L-alanine | cytoplasm | - | BNA5 | -
r_2112_REVNo1: kynurenine aminotransferase (reversible) (No1) | L-alanine + kynurenic acid + 1.8038e-07 prot_P47039 -> L-kynurenine + pyruvate | cytoplasm | - | BNA3 | -
r_0671No1: kynurenine 3-monooxygenase (No1) | H+ + L-kynurenine + NADPH + oxygen + 0.00013684 prot_P38169 -> 3-hydroxy-L-kynurenine + H2O + NADP(+) | cytoplasm | - | BNA4 | -
r_0045No1: 3-hydroxy-L-kynurenine hydrolase (No1) | 3-hydroxy-L-kynurenine + H2O + 7.9365e-05 prot_Q05979 -> 3-hydroxyanthranilate + L-alanine | cytoplasm | - | BNA5 | -
r_0058No1: 3-hydroxyanthranilate 3,4-dioxygenase (No1) | 3-hydroxyanthranilate + oxygen + 1.1111e-05 prot_P47096 -> 2-amino-3-carboxymuconate-6-semialdehyde + H+ | cytoplasm | - | BNA1 | -
r_0173No1: aldehyde dehydrogenase (acetaldehyde, NADP) (No1) | acetaldehyde + H2O + NADP(+) + 1.2626e-05 prot_P54115 -> acetate + 2 H+ + NADPH | cytoplasm | - | ALD6 | -
r_0177No1: aldehyde dehydrogenase (indole-3-acetaldehyde, NADP) (No1) | H2O + indol-3-ylacetaldehyde + NADP(+) + 1.2626e-05 prot_P54115 -> 2 H+ + indole-3-acetate + NADPH | cytoplasm | - | ALD6 | -
r_2112No1: kynurenine aminotransferase (No1) | L-kynurenine + pyruvate + 1.382e-06 prot_P47039 -> L-alanine + kynurenic acid | cytoplasm | - | BNA3 | -
r_0763No1: N-formyltyrosine oxidase (No1) | H+ + 2 N-formyl-L-tyrosine + NADPH + 0.00010808 prot_P21595 + 0.00010808 prot_P21623 -> N,N'-diformyldityrosine + NADP(+) | cytoplasm | - | DIT2 and DIT1 | -
r_0920No1: phytoceramidase (No1) | cerotic acid [endoplasmic reticulum] + phytosphingosine [endoplasmic reticulum] + 2.1701e-06 prot_P21595 [cytoplasm] -> ceramide-2 (C26) [endoplasmic reticulum] | several | - | DIT2 | -
arm_r_0018: 2-aminoadipate transaminase (arm) | 2-oxoadipic acid + L-glutamate -> pmet_r_0018 | cytoplasm | - | YER152C or ARO8 or BNA3 | -
r_0018No1: 2-aminoadipate transaminase (No1) | pmet_r_0018 + 1.8038e-07 prot_P10356 -> 2-oxoglutarate + L-2-aminoadipate | cytoplasm | - | YER152C | -
r_0851No1: phenylalanine transaminase (No1) | 2-oxoglutarate + L-phenylalanine + 2.3148e-07 prot_P53090 -> keto-phenylpyruvate + L-glutamate | cytoplasm | - | ARO8 | -
r_0851_REVNo1: phenylalanine transaminase (reversible) (No1) | keto-phenylpyruvate + L-glutamate + 2.3148e-07 prot_P53090 -> 2-oxoglutarate + L-phenylalanine | cytoplasm | - | ARO8 | -
r_1056No1: tryptophan transaminase (No1) | 2-oxoglutarate + L-tryptophan + 7.9365e-07 prot_P53090 -> indole-3-pyruvate + L-glutamate | cytoplasm | - | ARO8 | -
r_1063No1: tyrosine transaminase (No1) | 3-(4-hydroxyphenyl)pyruvate + L-glutamate + 2.3148e-07 prot_P53090 -> 2-oxoglutarate + L-tyrosine | cytoplasm | - | ARO8 | -
arm_r_0018_REV: 2-aminoadipate transaminase (reversible) (arm) | 2-oxoglutarate + L-2-aminoadipate -> pmet_r_0018_REV | cytoplasm | - | YER152C or ARO8 or BNA3 | -
r_0018_REVNo1: 2-aminoadipate transaminase (reversible) (No1) | 9.992e-07 prot_P10356 + pmet_r_0018_REV -> 2-oxoadipic acid + L-glutamate | cytoplasm | - | YER152C | -
r_0018_REVNo2: 2-aminoadipate transaminase (reversible) (No2) | 9.992e-07 prot_P53090 + pmet_r_0018_REV -> 2-oxoadipic acid + L-glutamate | cytoplasm | - | ARO8 | -
r_0018_REVNo3: 2-aminoadipate transaminase (reversible) (No3) | 3.6216e-05 prot_P47039 + pmet_r_0018_REV -> 2-oxoadipic acid + L-glutamate | cytoplasm | - | BNA3 | -
r_1063_REVNo1: tyrosine transaminase (reversible) (No1) | 2-oxoglutarate + L-tyrosine + 5.5556e-07 prot_P53090 -> 3-(4-hydroxyphenyl)pyruvate + L-glutamate | cytoplasm | - | ARO8 | -
r_0018No2: 2-aminoadipate transaminase (No2) | pmet_r_0018 + 2.3148e-07 prot_P53090 -> 2-oxoglutarate + L-2-aminoadipate | cytoplasm | - | ARO8 | -
r_0018No3: 2-aminoadipate transaminase (No3) | pmet_r_0018 + 1.8038e-07 prot_P47039 -> 2-oxoglutarate + L-2-aminoadipate | cytoplasm | - | BNA3 | -
r_0103No1: acetyl-CoA C-acetyltransferase (No1) | 2 acetyl-CoA + 3.0864e-07 prot_P41338 -> acetoacetyl-CoA + CoA | cytoplasm | - | ERG10 | -
r_0103_REVNo1: acetyl-CoA C-acetyltransferase (reversible) (No1) | acetoacetyl-CoA + CoA + 5.5556e-11 prot_P41338 -> 2 acetyl-CoA | cytoplasm | - | ERG10 | -
r_0104No1: acetyl-CoA C-acetyltransferase (No1) | 2 acetyl-CoA [mitochondrion] + 3.0864e-07 prot_P41338 [cytoplasm] -> acetoacetyl-CoA [mitochondrion] + CoA [mitochondrion] | several | - | ERG10 | -
r_0104_REVNo1: acetyl-CoA C-acetyltransferase (reversible) (No1) | acetoacetyl-CoA [mitochondrion] + CoA [mitochondrion] + 5.5556e-11 prot_P41338 [cytoplasm] -> 2 acetyl-CoA [mitochondrion] | several | - | ERG10 | -
arm_r_0505: glycine-cleavage complex (lipoamide) (arm) | dihydrolipoamide + NAD -> pmet_r_0505 | mitochondrion | - | (GCV3 and GCV1 and LPD1 and GCV2) or (KGD2 and LPD1 and KGD1) | -
r_0505No1: glycine-cleavage complex (lipoamide) (No1) | 3.0899e-07 prot_P09624 [cytoplasm] + 3.0899e-07 prot_P39726 [cytoplasm] + 3.0899e-07 prot_P48015 [cytoplasm] + 3.0899e-07 prot_P49095 [cytoplasm] + pmet_r_0505 [mitochondrion] -> H+ [mitochondrion] + lipoamide [mitochondrion] + NADH [mitochondrion] | several | - | GCV3 and GCV1 and LPD1 and GCV2 | -
r_0832No1: oxoglutarate dehydrogenase (lipoamide) (No1) | 2-oxoglutarate [mitochondrion] + H+ [mitochondrion] + lipoamide [mitochondrion] + 9.992e-06 prot_P09624 [cytoplasm] + 9.992e-06 prot_P19262 [cytoplasm] + 9.992e-06 prot_P20967 [cytoplasm] -> CO2 [mitochondrion] + S(8)-succinyldihydrolipoamide [mitochondrion] | several | - | KGD2 and LPD1 and KGD1 | -
r_0831No1: oxoglutarate dehydrogenase (dihydrolipoamide S-succinyltransferase) (No1) | CoA [mitochondrion] + S(8)-succinyldihydrolipoamide [mitochondrion] + 9.992e-06 prot_P09624 [cytoplasm] + 9.992e-06 prot_P19262 [cytoplasm] + 9.992e-06 prot_P20967 [cytoplasm] -> dihydrolipoamide [mitochondrion] + succinyl-CoA [mitochondrion] | several | - | KGD2 and LPD1 and KGD1 | -
r_0505No2: glycine-cleavage complex (lipoamide) (No2) | 9.992e-06 prot_P09624 [cytoplasm] + pmet_r_0505 [mitochondrion] + 9.992e-06 prot_P19262 [cytoplasm] + 9.992e-06 prot_P20967 [cytoplasm] -> H+ [mitochondrion] + lipoamide [mitochondrion] + NADH [mitochondrion] | several | - | KGD2 and LPD1 and KGD1 | -

Genes: YER152C, ARO8, BNA3, BNA5, BNA1, ERG10, ALD6, ALD4, ALD5, CTT1, CTA1, GCV3, GCV1, LPD1, GCV2, KGD2, KGD1, BNA4, BNA2, BNA7, DIT2, DIT1